One subsystem of blankName (saracardoso/Metabolic_Models), a genome-scale metabolic model of Homo sapiens: 33 reactions and 16 genes.

- H2O + sulfoglycolithocholate → glycolithocholate + H+ + sulfate in the cytosol. MAR01847 (EC 3.1.6.2), encoded by STS. PMID 1606923, 10049998. Closed in the default model.
- AMP + choloyl-CoA + PPi ⇌ ATP + cholate + CoA in the endoplasmic reticulum. MAR01848 (EC 6.2.1.7), encoded by SLC27A5 or SLC27A2. PMID 10749848, 10884298, 438652.
- cholate [extracellular] + GSH [cytosol] + HCO3- [cytosol] ⇌ cholate [cytosol] + GSH [extracellular] + HCO3- [extracellular]. MAR01875, encoded by SLC7A9 or SLCO1A2 or SLCO1B3. PMID 11076394, 11076396, 14579113.
- glycocholate [extracellular] + HCO3- [cytosol] + S-glutathionyl-ethacrynic acid [cytosol] ⇌ glycocholate [cytosol] + HCO3- [extracellular] + S-glutathionyl-ethacrynic acid [extracellular]. MAR01885, encoded by SLC7A9 or SLCO1A2 or SLCO1B3. PMID 11076394, 11076396, 14579113.
- ATP [cytosol] + glycocholate [cytosol] + H2O [cytosol] → ADP [cytosol] + glycocholate [extracellular] + H+ [cytosol] + Pi [cytosol]. MAR01868, encoded by ABCB11 or ABCC3 or ABCC4 or SLC51A or SLC51B or ABCC11. PMID 12663868, 17404808, 11076396. Closed in the default model.
- glycocholate [extracellular] + Na+ [extracellular] → glycocholate [cytosol] + Na+ [cytosol]. MAR01862, encoded by SLC10A1 or SLC10A2. PMID 15297262. Closed in the default model.
- glycocholate [extracellular] + 2 Na+ [extracellular] → glycocholate [cytosol] + 2 Na+ [cytosol]. MAR01863, encoded by SLC10A1 or SLC10A2. PMID 11076396, 11819755, 17404808, 6384004. Closed in the default model.
- glycocholate [extracellular] + GSH [cytosol] + HCO3- [cytosol] → glycocholate [cytosol] + GSH [extracellular] + HCO3- [extracellular]. MAR01876, encoded by SLC7A9 or SLCO1A2 or SLCO1B3. PMID 11076394, 11076396, 14579113. Closed in the default model.
- chenodiol [extracellular] + glutathionyl-leukotriene C4 [cytosol] + HCO3- [cytosol] ⇌ chenodiol [cytosol] + glutathionyl-leukotriene C4 [extracellular] + HCO3- [extracellular]. MAR01886, encoded by SLC7A9 or SLCO1A2 or SLCO1B3. PMID 11076394, 11076396, 14579113.
- ATP [cytosol] + chenodiol [cytosol] + H2O [cytosol] → ADP [cytosol] + chenodiol [extracellular] + H+ [cytosol] + Pi [cytosol]. MAR01853, encoded by ABCC2 or ABCC1. PMID 14716480, 15209530, 15297262. Closed in the default model.
- chenodiol [extracellular] + 2 Na+ [extracellular] → chenodiol [cytosol] + 2 Na+ [cytosol]. MAR01864, encoded by SLC10A1 or SLC10A2. PMID 11076396, 11819755, 17404808, 6384004. Closed in the default model.
- chenodiol [extracellular] + HCO3- [cytosol] + S-glutathionyl-2-4-dinitrobenzene [cytosol] ⇌ chenodiol [cytosol] + HCO3- [extracellular] + S-glutathionyl-2-4-dinitrobenzene [extracellular]. MAR01887, encoded by SLC7A9 or SLCO1A2 or SLCO1B3. PMID 11076394, 11076396, 14579113.
- chenodiol [extracellular] + HCO3- [cytosol] + S-glutathionyl-ethacrynic acid [cytosol] → chenodiol [cytosol] + HCO3- [extracellular] + S-glutathionyl-ethacrynic acid [extracellular]. MAR01888, encoded by SLC7A9 or SLCO1A2 or SLCO1B3. PMID 11076394, 11076396, 14579113. Closed in the default model.
- glutathionyl-leukotriene C4 [cytosol] + glycocholate [extracellular] + HCO3- [cytosol] → glutathionyl-leukotriene C4 [extracellular] + glycocholate [cytosol] + HCO3- [extracellular]. MAR01883, encoded by SLC7A9 or SLCO1A2 or SLCO1B3. PMID 11076394, 11076396, 14579113. Closed in the default model.
- glycocholate [extracellular] + HCO3- [cytosol] + S-glutathionyl-2-4-dinitrobenzene [cytosol] → glycocholate [cytosol] + HCO3- [extracellular] + S-glutathionyl-2-4-dinitrobenzene [extracellular]. MAR01884, encoded by SLC7A9 or SLCO1A2 or SLCO1B3. PMID 11076394, 11076396, 14579113. Closed in the default model.
- cholate [extracellular] + glutathionyl-leukotriene C4 [cytosol] + HCO3- [cytosol] → cholate [cytosol] + glutathionyl-leukotriene C4 [extracellular] + HCO3- [extracellular]. MAR01880, encoded by SLC7A9 or SLCO1A2 or SLCO1B3. PMID 11076394, 11076396, 14579113. Closed in the default model.
- cholate [extracellular] + HCO3- [cytosol] + S-glutathionyl-2-4-dinitrobenzene [cytosol] → cholate [cytosol] + HCO3- [extracellular] + S-glutathionyl-2-4-dinitrobenzene [extracellular]. MAR01881, encoded by SLC7A9 or SLCO1A2 or SLCO1B3. PMID 11076394, 11076396, 14579113. Closed in the default model.
- cholate [extracellular] + HCO3- [cytosol] + S-glutathionyl-ethacrynic acid [cytosol] → cholate [cytosol] + HCO3- [extracellular] + S-glutathionyl-ethacrynic acid [extracellular]. MAR01882, encoded by SLC7A9 or SLCO1A2 or SLCO1B3. PMID 11076394, 11076396, 14579113. Closed in the default model.
- ATP [cytosol] + bilirubin-bisglucuronoside [cytosol] + H2O [cytosol] → ADP [cytosol] + bilirubin-bisglucuronoside [extracellular] + H+ [cytosol] + Pi [cytosol]. MAR01896, encoded by ABCC2 or ABCC1 or ABCC3. PMID 16983557, 16847695. Closed in the default model.
- 2 Na+ [extracellular] + taurocholate [extracellular] → 2 Na+ [cytosol] + taurocholate [cytosol]. MAR01865, encoded by SLC10A1 or SLC10A2. PMID 11076396, 11819755, 17404808, 6384004. Closed in the default model.
- ATP [cytosol] + H2O [cytosol] + taurocholate [cytosol] → ADP [cytosol] + H+ [cytosol] + Pi [cytosol] + taurocholate [extracellular]. MAR01870, encoded by ABCB11 or ABCC3 or ABCC4 or SLC51A or SLC51B or ABCC11. PMID 12663868, 17404808, 11076396. Closed in the default model.
- GSH [cytosol] + HCO3- [cytosol] + taurocholate [extracellular] → GSH [extracellular] + HCO3- [extracellular] + taurocholate [cytosol]. MAR01877, encoded by SLC7A9 or SLCO1A2 or SLCO1B3. PMID 11076394, 11076396, 14579113. Closed in the default model.
- glutathionyl-leukotriene C4 [cytosol] + HCO3- [cytosol] + taurocholate [extracellular] → glutathionyl-leukotriene C4 [extracellular] + HCO3- [extracellular] + taurocholate [cytosol]. MAR01889, encoded by SLC7A9 or SLCO1A2 or SLCO1B3. PMID 11076394, 11076396, 14579113. Closed in the default model.
- HCO3- [cytosol] + S-glutathionyl-2-4-dinitrobenzene [cytosol] + taurocholate [extracellular] → HCO3- [extracellular] + S-glutathionyl-2-4-dinitrobenzene [extracellular] + taurocholate [cytosol]. MAR01890, encoded by SLC7A9 or SLCO1A2 or SLCO1B3. PMID 11076394, 11076396, 14579113. Closed in the default model.
- HCO3- [cytosol] + S-glutathionyl-ethacrynic acid [cytosol] + taurocholate [extracellular] → HCO3- [extracellular] + S-glutathionyl-ethacrynic acid [extracellular] + taurocholate [cytosol]. MAR01891, encoded by SLC7A9 or SLCO1A2 or SLCO1B3. PMID 11076394, 11076396, 14579113. Closed in the default model.
- 2 Na+ [extracellular] + taurochenodeoxycholate [extracellular] → 2 Na+ [cytosol] + taurochenodeoxycholate [cytosol]. MAR01866, encoded by SLC10A1 or SLC10A2. PMID 11076396, 11819755, 17404808, 6384004. Closed in the default model.
- ATP [cytosol] + H2O [cytosol] + taurochenodeoxycholate [cytosol] → ADP [cytosol] + H+ [cytosol] + Pi [cytosol] + taurochenodeoxycholate [extracellular]. MAR01872, encoded by ABCB11 or ABCC1 or ABCC3 or ABCC4 or SLC51A or SLC51B. PMID 12663868, 17404808, 11076396. Closed in the default model.
- GSH [cytosol] + HCO3- [cytosol] + taurochenodeoxycholate [extracellular] → GSH [extracellular] + HCO3- [extracellular] + taurochenodeoxycholate [cytosol]. MAR01879, encoded by SLC7A9 or SLCO1A2 or SLCO1B3. PMID 11076394, 11076396, 14579113. Closed in the default model.
- glutathionyl-leukotriene C4 [cytosol] + HCO3- [cytosol] + taurochenodeoxycholate [extracellular] → glutathionyl-leukotriene C4 [extracellular] + HCO3- [extracellular] + taurochenodeoxycholate [cytosol]. MAR01892, encoded by SLC7A9 or SLCO1A2 or SLCO1B3. PMID 11076394, 11076396, 14579113. Closed in the default model.
- HCO3- [cytosol] + S-glutathionyl-2-4-dinitrobenzene [cytosol] + taurochenodeoxycholate [extracellular] → HCO3- [extracellular] + S-glutathionyl-2-4-dinitrobenzene [extracellular] + taurochenodeoxycholate [cytosol]. MAR01893, encoded by SLC7A9 or SLCO1A2 or SLCO1B3. PMID 11076394, 11076396, 14579113. Closed in the default model.
- HCO3- [cytosol] + S-glutathionyl-ethacrynic acid [cytosol] + taurochenodeoxycholate [extracellular] → HCO3- [extracellular] + S-glutathionyl-ethacrynic acid [extracellular] + taurochenodeoxycholate [cytosol]. MAR01894, encoded by SLC7A9 or SLCO1A2 or SLCO1B3. PMID 11076394, 11076396, 14579113. Closed in the default model.
- glycochenodeoxycholate [extracellular] + 2 Na+ [extracellular] → glycochenodeoxycholate [cytosol] + 2 Na+ [cytosol]. MAR01867, encoded by SLC10A1 or SLC10A2. PMID 11076396, 11819755, 17404808, 6384004. Closed in the default model.
- ATP [cytosol] + glycochenodeoxycholate [cytosol] + H2O [cytosol] → ADP [cytosol] + glycochenodeoxycholate [extracellular] + H+ [cytosol] + Pi [cytosol]. MAR01874, encoded by ABCB11 or ABCC3 or ABCC4 or SLC51A or SLC51B. PMID 12663868, 17404808, 11076396. Closed in the default model.

Subsystem: Bile acid recycling